One subsystem of GCA_000018045.1 (dienerlab/2026_strain_course), a genome-scale metabolic model of an organism or community that the file does not name: 12 reactions and 13 genes.

reaction | equation | compartment | EC | gene rule | PMID
glutamate racemase | L-Glutamate <-> D-Glutamate | cytosol | 5.1.1.3 | CP000822_1_2513 or CP000822_1_2877 or CP000822_1_3504 or CP000822_1_3660 or CP000822_1_4137 | -
UDP-N-acetylmuramoyl-L-alanine:D-glutamate ligase(ADP-forming) | ATP + D-Glutamate + UDP-N-acetylmuramoyl-L-alanine -> Phosphate + H+ + ADP + UDP-N-acetylmuramoyl-L-alanyl-D-glutamate | cytosol | 6.3.2.9 | CP000822_1_2736 | -
UDP-N-acetylmuramoyl-L-alanyl-D-glutamate:L-lysine gamma-ligase (ADP-forming) | ATP + L-Lysine + UDP-N-acetylmuramoyl-L-alanyl-D-glutamate -> Phosphate + H+ + ADP + UDP-N-acetylmuramoyl-L-alanyl-D-glutamyl-L-lysine | cytosol | 6.3.2.7 | CP000822_1_2739 | -
UDP-N-acetylmuramoyl-L-alanyl-D-glutamyl-L-lysine:alanyl-D-alanine ligase (ADP-forming) | ATP + Ala-Ala + UDP-N-acetylmuramoyl-L-alanyl-D-glutamyl-L-lysine -> Phosphate + H+ + ADP + UDP-N-acetylmuramoyl-L-alanyl-D-glutamyl-L-lysyl-D-alanyl-D-alanine | cytosol | 6.3.2.10 | CP000822_1_2738 | -
UDP-N-acetylmuramoyl-L-alanyl-D-glutamate:L-lysine ligase | ATP + L-Lysine + UDP-N-acetylmuramoyl-L-alanyl-D-glutamate -> Phosphate + H+ + ADP + UDP-N-acetylmuramoyl-L-alanyl-gamma-D-glutamyl-L-lysine | cytosol | 6.3.2.7 | CP000822_1_2739 | -
UDP-N-acetylmuramoyl-L-alanyl-D-glutamyl-L-lysine:alanyl-D-alanine | ATP + Ala-Ala + UDP-N-acetylmuramoyl-L-alanyl-gamma-D-glutamyl-L-lysine -> Phosphate + H+ + ADP + UDPMurAc(oyl-L-Ala-D-gamma-Glu-L-Lys-D-Ala-D-Ala) | cytosol | 6.3.2.10 | CP000822_1_2738 | -
Phosphoenolpyruvate:UDP-N-acetyl-D-glucosamine 1-carboxyvinyl-transferase | Phosphoenolpyruvate + UDP-N-acetylglucosamine -> Phosphate + UDP-N-acetylglucosamine enolpyruvate | cytosol | 2.5.1.7 | CP000822_1_3813 | -
UDP-N-acetylmuramate:NADP+ oxidoreductase | H+ + NADH + UDP-N-acetylglucosamine enolpyruvate -> NAD + UDP-MurNAc | cytosol | 1.3.1.98 | CP000822_1_2511 | -
UDP-N-acetylmuramate:L-alanine ligase (ADP-forming) | ATP + L-Alanine + UDP-MurNAc -> Phosphate + H+ + ADP + UDP-N-acetylmuramoyl-L-alanine | cytosol | 6.3.2.8 | CP000822_1_2733 | -
UDP-N-acetylmuramate:NADP+ oxidoreductase | H+ + NADPH + UDP-N-acetylglucosamine enolpyruvate -> NADP + UDP-MurNAc | cytosol | 1.3.1.98 | CP000822_1_2511 | -
D-AlanineD-Alanine ligase (ADP-forming) | ATP + 2 D-Alanine -> Phosphate + H+ + ADP + Ala-Ala | cytosol | 6.3.2.4 | CP000822_1_2323 or CP000822_1_2732 | -
UDP-N-acetylmuramoyl-L-alanyl-D-glutamyl-meso-2,6-diaminoheptanedioate:D-alanyl-D-alanine ligase(ADP-forming) | ATP + Ala-Ala + UDP-N-acetylmuramoyl-L-alanyl-D-gamma-glutamyl-meso-2-6-diaminopimelate -> Phosphate + H+ + ADP + UDP-N-acetylmuramoyl-L-alanyl-D-glutamyl-6-carboxy-L-lysyl-D-alanyl- D-alanine | cytosol | 6.3.2.10 | CP000822_1_2738 | -

Genes: CP000822_1_2513, CP000822_1_2877, CP000822_1_3504, CP000822_1_3660, CP000822_1_4137, CP000822_1_3813, CP000822_1_2323, CP000822_1_2732, CP000822_1_2736, CP000822_1_2739, CP000822_1_2511, CP000822_1_2733, CP000822_1_2738

Subsystem: UDP-N-acetylmuramoyl-pentapeptide biosynthesis II (lysine-containing)